Path2Models BMID000000141946: Pyrimidine metabolism
Organism: Spirochaeta caldaria (strain ATCC 51460 / DSM 7334 / H1)
79 reactions and 73 genes.
The model assigns no subsystems; reactions are grouped by the KEGG pathway of their KEGG reaction, so a group may be only a fragment of its pathway. Arrows are two-way because the pipeline did not curate directions.

1. ATP:UMP phosphotransferase, EC 2.7.4.14, 2.7.4.22, 2.7.4.25, 2.7.4.4
   UDP + ADP <=> ATP + UMP(2-)  (intracellular)
   Genes: Spica_0663 or Spica_1378 or Spica_1577 or MetaCyc_GHIK_683_MONOMER or MetaCyc_GHIK_1418_MONOMER or MetaCyc_GHIK_1623_MONOMER or MetaCyc_GHIK_2839_MONOMER

2. UMP:diphosphate phospho-alpha-D-ribosyltransferase, EC 2.4.2.9
   uracil + 5-phosphoribosyl diphosphate <=> diphosphate(3-) + UMP(2-)  (intracellular)
   Genes: Spica_1495

3. Orotidine-5'-phosphate:diphosphate phospho-alpha-D-ribosyl-transferase, EC 2.4.2.10
   orotate + 5-phosphoribosyl diphosphate <=> diphosphate(3-) + orotidine 5'-phosphate(3-)  (intracellular)
   Genes: Spica_2555 or MetaCyc_GHIK_2613_MONOMER

4. orotidine-5'-phosphate carboxy-lyase (UMP-forming), EC 4.1.1.23
   H(+) + orotidine 5'-phosphate(3-) <=> CO(2) + UMP(2-)  (intracellular)
   Genes: Spica_2552 or MetaCyc_GHIK_2610_MONOMER

5. ATP:uridine 5'-phosphotransferase, EC 2.7.1.48
   H(+) + ADP + UMP(2-) <=> uridine + ATP  (intracellular)
   Genes: Spica_1665 or Spica_2737 or MetaCyc_GHIK_2796_MONOMER

6. UTP:uridine 5'-phosphotransferase, EC 2.7.1.48
   2 H(+) + UDP + UMP(2-) <=> UTP (3-) + uridine  (intracellular)
   Genes: Spica_1665 or Spica_2737

7. GTP:uridine 5'-phosphotransferase, EC 2.7.1.48
   H(+) + uridine + GTP <=> H(+) + GDP(2-) + UMP(2-)  (intracellular)
   Genes: Spica_1665 or Spica_2737 or MetaCyc_GHIK_2796_MONOMER

8. GTP:cytidine 5'-phosphotransferase, EC 2.7.1.-, 2.7.1.48
   H(+) + cytidine + GTP <=> H(+) + GDP(2-) + CMP  (intracellular)
   Genes: Spica_1665 or Spica_2737

9. ITP:uridine 5'-phosphotransferase, EC 2.7.1.48
   2 H(+) + UMP(2-) + IDP <=> uridine + ITP(3-)  (intracellular)
   Genes: Spica_1665 or Spica_2737

10. ITP:cytidine 5'-phosphotransferase, EC 2.7.1.48
   2 H(+) + CMP + IDP <=> cytidine + ITP(3-)  (intracellular)
   Genes: Spica_1665 or Spica_2737

11. ATP:cytidine 5'-phosphotransferase, EC 2.7.1.-, 2.7.1.48, 2.7.1.76
   H(+) + CMP + ADP <=> ATP + cytidine  (intracellular)
   Genes: Spica_1665 or Spica_2737

12. UTP:cytidine 5'-phosphotransferase, EC 2.7.1.48
   2 H(+) + UDP + CMP <=> UTP (3-) + cytidine  (intracellular)
   Genes: Spica_1665 or Spica_2737

13. dATP:cytidine 5'-phosphotransferase, EC 2.7.1.48
   H(+) + CMP + dADP <=> dATP + cytidine  (intracellular)
   Genes: Spica_1665 or Spica_2737

14. dGTP:cytidine 5'-phosphotransferase, EC 2.7.1.48
   2 H(+) + CMP + dGDP <=> cytidine + dGTP(3-)  (intracellular)
   Genes: Spica_1665 or Spica_2737

15. dTTP:cytidine 5'-phosphotransferase, EC 2.7.1.48
   2 H(+) + dTDP + CMP <=> cytidine + dTTP(3-)  (intracellular)
   Genes: Spica_1665 or Spica_2737

16. dCTP:cytidine 5'-phosphotransferase, EC 2.7.1.48
   2 H(+) + CMP + dCDP <=> cytidine + dCTP(3-)  (intracellular)
   Genes: Spica_1665 or Spica_2737

17. dUTP:cytidine 5'-phosphotransferase, EC 2.7.1.48
   2 H(+) + CMP + dUDP <=> cytidine + dUTP(3-)  (intracellular)
   Genes: Spica_1665 or Spica_2737

18. Cytidine-5'-monophosphate phosphohydrolase, EC 3.1.3.1, 3.1.3.2, 3.1.3.5
   H2O + CMP <=> cytidine + phosphate  (intracellular)
   Genes: Spica_0137 or Spica_2180

19. Cytidine aminohydrolase, EC 3.5.4.5
   H(+) + H2O + cytidine <=> NH4(+) + uridine  (intracellular)
   Genes: Spica_1044 or MetaCyc_GHIK_1073_MONOMER

20. UTP:ammonia ligase (ADP-forming), EC 6.3.4.2
   2 H(+) + CTP(3-) + ADP + phosphate <=> UTP (3-) + NH4(+) + ATP  (intracellular)
   Genes: Spica_2763

21. dCMP aminohydrolase, EC 3.5.4.12, 3.5.4.14
   H(+) + H2O + dCMP(2-) <=> NH4(+) + dUMP  (intracellular)
   Genes: Spica_1020

22. 5,10-methylenetetrahydrofolate,NADPH:dUMP C-methyltransferase, EC 2.1.1.148
   H(+) + (6R)-5,10-methylenetetrahydrofolate + dUMP + NADPH <=> dTMP + NADP(+) + (6S)-5,6,7,8-tetrahydrofolate  (intracellular)
   Genes: Spica_0046 or MetaCyc_GHIK_47_MONOMER

23. ATP:dTMP phosphotransferase, EC 2.7.4.12, 2.7.4.9
   dTDP + ADP <=> dTMP + ATP  (intracellular)
   Genes: Spica_1345 or MetaCyc_GHIK_1385_MONOMER

24. Thymidylate 5'-phosphohydrolase, EC 3.1.3.35, 3.1.3.5
   H2O + dTMP <=> thymidine + phosphate  (intracellular)
   Genes: Spica_0137 or Spica_2180

25. ATP:thymidine 5'-phosphotransferase, EC 2.7.1.21
   H(+) + dTMP + ADP <=> ATP + thymidine  (intracellular)
   Genes: Spica_1046 or MetaCyc_GHIK_1075_MONOMER

26. thymidine:phosphate deoxy-alpha-D-ribosyltransferase, EC 2.4.2.2, 2.4.2.4
   thymidine + phosphate <=> thymine + 2-deoxy-alpha-D-ribose 1-phosphate(2-)  (intracellular)
   Genes: MetaCyc_GHIK_2024_MONOMER

27. deoxyuridine:orthophosphate 2-deoxy-D-ribosyltransferase, EC 2.4.2.1, 2.4.2.2, 2.4.2.23, 2.4.2.4
   2'-deoxyuridine + phosphate <=> uracil + 2-deoxy-alpha-D-ribose 1-phosphate(2-)  (intracellular)
   Genes: Spica_0370 or Spica_0760 or MetaCyc_GHIK_2024_MONOMER

28. uracil hydro-lyase (adding D-ribose 5-phosphate;pseudouridine-5'-phosphate-forming), EC 3.2.-.-, 4.2.1.70
   H2O + pseudouridine 5'-phosphate(2-) <=> uracil + D-ribose 5-phosphate  (intracellular)
   Genes: Spica_1542 or MetaCyc_GHIK_1587_MONOMER

29. Cytosine aminohydrolase, EC 3.5.4.1
   H(+) + H2O + cytosine <=> NH4(+) + uracil  (intracellular)

30. Deoxycytidine aminohydrolase, EC 3.5.4.14, 3.5.4.5
   H(+) + H2O + 2'-deoxycytidine <=> NH4(+) + 2'-deoxyuridine  (intracellular)
   Genes: Spica_1044

31. ATP:deoxyuridine 5'-phosphotransferase, EC 2.7.1.21, 2.7.1.76
   H(+) + dUMP + ADP <=> ATP + 2'-deoxyuridine  (intracellular)
   Genes: Spica_1046 or MetaCyc_GHIK_1075_MONOMER

32. dCTP aminohydrolase, EC 3.5.4.13, 3.5.4.14
   H(+) + H2O + dCTP(3-) <=> NH4(+) + dUTP(3-)  (intracellular)

33. dUTP:uridine 5'-phosphotransferase, EC 2.7.1.48
   2 H(+) + dUDP + UMP(2-) <=> uridine + dUTP(3-)  (intracellular)
   Genes: Spica_1665 or Spica_2737

34. 2'-Deoxyuridine 5'-triphosphate:oxydized-thioredoxin 2'-oxidoreductase, EC 1.17.4.2
   thioredoxin disulfide + H2O + dUTP(3-) <=> UTP (3-) + thioredoxin  (intracellular)
   Genes: Spica_1106

35. 2'-Deoxyuridine 5'-diphosphate:oxidized-thioredoxin 2'-oxidoreductase, EC 1.17.4.1
   thioredoxin + UDP <=> thioredoxin disulfide + H2O + dUDP  (intracellular)
   Genes: Spica_1974

36. ATP:dUDP phosphotransferase, EC 2.7.4.6
   H(+) + ATP + dUDP <=> dUTP(3-) + ADP  (intracellular)
   Genes: Spica_0493 or MetaCyc_GHIK_861_MONOMER or MetaCyc_GHIK_513_MONOMER

37. dUTP nucleotidohydrolase, EC 3.6.1.19, 3.6.1.23
   H2O + dUTP(3-) <=> H(+) + diphosphate(3-) + dUMP  (intracellular)
   Genes: Spica_1254

38. ATP:dUMP phosphotransferase, EC 2.7.4.14, 2.7.4.22, 2.7.4.25, 2.7.4.4, 2.7.4.9, 2.7.4.-
   dUDP + ADP <=> dUMP + ATP  (intracellular)
   Genes: Spica_1345

39. 5,10-Methylenetetrahydrofolate:dUMP C-methyltransferase, EC 2.1.1.45
   (6R)-5,10-methylenetetrahydrofolate + dUMP <=> dTMP + dihydrofolate(2-)  (intracellular)

40. UTP:RNA uridylyltransferase, EC 2.7.7.48, 2.7.7.52, 2.7.7.6
   diphosphate(3-) + A 3'-phosphopolynucleotide <=> UTP (3-) + A 3'-phosphopolynucleotide  (intracellular)
   Genes: Spica_0379 or Spica_0380 or Spica_0410 or Spica_1197

41. polyribonucleotide:phosphate uridylyltransferase, EC 2.7.7.8
   UDP + A 3'-phosphopolynucleotide <=> A 3'-phosphopolynucleotide + phosphate  (intracellular)
   Genes: Spica_1358

42. CTP:RNA cytidylyltransferase (DNA-directed), EC 2.7.7.48, 2.7.7.6
   A 3'-phosphopolynucleotide + CTP(3-) <=> diphosphate(3-) + A 3'-phosphopolynucleotide  (intracellular)
   Genes: Spica_0379 or Spica_0380 or Spica_0410 or Spica_1197

43. polyribonucleotide:phosphate cytidylyltransferase, EC 2.7.7.8
   CDP + A 3'-phosphopolynucleotide <=> A 3'-phosphopolynucleotide + phosphate  (intracellular)
   Genes: Spica_1358

44. Deoxycytidine triphosphate:DNA deoxynucleotidyltransferase (DNA-directed), EC 2.7.7.7
   diphosphate(3-) + DNA <=> dCTP(3-) + DNA  (intracellular)
   Genes: Spica_0002 or Spica_0203 or Spica_0450 or Spica_1028 or Spica_1412 or Spica_1511 or Spica_1964 or Spica_2582

45. dCTP:uridine 5'-phosphotransferase, EC 2.7.1.48
   2 H(+) + dCDP + UMP(2-) <=> uridine + dCTP(3-)  (intracellular)
   Genes: Spica_1665 or Spica_2737

46. 2'-Deoxyuridine 5'-triphosphate:oxydized-thioredoxin 2'-oxidoreductase, EC 1.17.4.2
   thioredoxin + CTP(3-) <=> thioredoxin disulfide + H2O + dCTP(3-)  (intracellular)
   Genes: Spica_1106

47. ATP:dCDP phosphotransferase, EC 2.7.4.6
   H(+) + ATP + dCDP <=> dCTP(3-) + ADP  (intracellular)
   Genes: Spica_0493 or MetaCyc_GHIK_861_MONOMER or MetaCyc_GHIK_513_MONOMER

48. NADPH:oxidized-thioredoxin oxidoreductase, EC 1.6.4.5, 1.8.1.9
   H(+) + thioredoxin disulfide + NADPH <=> thioredoxin + NADP(+)  (intracellular)
   Genes: Spica_0845 or Spica_0972 or MetaCyc_GHIK_872_MONOMER or MetaCyc_GHIK_1001_MONOMER

49. 2'-Deoxycytidine diphosphate:oxidized-thioredoxin 2'-oxidoreductase, EC 1.17.4.1
   thioredoxin + CDP <=> thioredoxin disulfide + H2O + dCDP  (intracellular)
   Genes: Spica_1974 or MetaCyc_GHIK_2027_MONOMER

50. ATP:dCMP phosphotransferase, EC 2.7.4.14, 2.7.4.25, 2.7.4.-
   dCDP + ADP <=> dCMP(2-) + ATP  (intracellular)
   Genes: Spica_1378 or Spica_1577 or MetaCyc_GHIK_1418_MONOMER or MetaCyc_GHIK_1623_MONOMER or MetaCyc_GHIK_2839_MONOMER

51. 2'-Deoxycytidine 5'-monophosphate phosphohydrolase, EC 3.1.3.-, 3.1.3.5
   H2O + dCMP(2-) <=> 2'-deoxycytidine + phosphate  (intracellular)
   Genes: Spica_0137 or Spica_2180

52. dCDP nucleotidohydrolase, EC 3.6.1.12, 3.6.1.15, 3.6.1.19, 3.6.1.6, 3.6.1.9
   H2O + dCDP <=> H(+) + dCMP(2-) + phosphate  (intracellular)
   Genes: Spica_1378 or Spica_1577

53. dATP:uridine 5'-phosphotransferase, EC 2.7.1.48
   H(+) + dADP + UMP(2-) <=> dATP + uridine  (intracellular)
   Genes: Spica_1665 or Spica_2737

54. dGTP:uridine 5'-phosphotransferase, EC 2.7.1.48
   2 H(+) + dGDP + UMP(2-) <=> uridine + dGTP(3-)  (intracellular)
   Genes: Spica_1665 or Spica_2737

55. dTTP:uridine 5'-phosphotransferase, EC 2.7.1.48
   2 H(+) + dTDP + UMP(2-) <=> uridine + dTTP(3-)  (intracellular)
   Genes: Spica_1665 or Spica_2737

56. deoxythymidine triphosphate:DNA deoxynucleotidyltransferase (DNA-directed), EC 2.7.7.7
   diphosphate(3-) + DNA <=> dTTP(3-) + DNA  (intracellular)
   Genes: Spica_0002 or Spica_0203 or Spica_0450 or Spica_1028 or Spica_1412 or Spica_1511 or Spica_1964 or Spica_2582

57. ATP:dTDP phosphotransferase, EC 2.7.4.6
   H(+) + dTDP + ATP <=> dTTP(3-) + ADP  (intracellular)
   Genes: Spica_0493 or MetaCyc_GHIK_861_MONOMER or MetaCyc_GHIK_513_MONOMER

58. Uridine 5'-monophosphate phosphohydrolase, EC 3.1.3.1, 3.1.3.2, 3.1.3.25, 3.1.3.31, 3.1.3.5, 3.1.4.16
   H2O + UMP(2-) <=> uridine + phosphate  (intracellular)
   Genes: Spica_0137 or Spica_2180

59. Uridine:phosphate alpha-D-ribosyltransferase, EC 2.4.2.2, 2.4.2.3
   uridine + phosphate <=> uracil + alpha-D-ribose 1-phosphate(2-)  (intracellular)

60. Cytidine:orthophosphate alpha-D-ribosyltransferase, EC 2.4.2.2
   cytidine + phosphate <=> alpha-D-ribose 1-phosphate(2-) + cytosine  (intracellular)
   Genes: Spica_1971

61. Cytidine ribohydrolase, EC 3.2.2.1, 3.2.2.3, 3.2.2.8
   H2O + cytidine <=> beta-D-ribose + cytosine  (intracellular)
   Genes: Spica_1971

62. Uridine triphosphate pyrophosphohydrolase, EC 3.1.3.31, 3.1.4.1, 3.6.1.19, 3.6.1.23, 3.6.1.8, 3.6.1.9
   H(+) + diphosphate(3-) + UMP(2-) <=> UTP (3-) + H2O  (intracellular)
   Genes: Spica_1254

63. ATP:UDP phosphotransferase, EC 2.7.4.6
   H(+) + UDP + ATP <=> UTP (3-) + ADP  (intracellular)
   Genes: Spica_0493 or MetaCyc_GHIK_861_MONOMER

64. UTP:L-glutamine amido-ligase (ADP-forming), EC 6.3.4.2
   2 H(+) + CTP(3-) + ADP + L-glutamate + phosphate <=> UTP (3-) + H2O + ATP + L-glutamine zwitterion  (intracellular)
   Genes: Spica_2763 or MetaCyc_GHIK_2822_MONOMER

65. hydrogen-carbonate:L-glutamine amido-ligase (ADP-forming, carbamate-phosphorylating), EC 6.3.5.5
   H2O + 2 ATP + L-glutamine zwitterion + bicarbonate <=> 2 H(+) + carbamoyl phosphate(2-) + 2 ADP + L-glutamate + phosphate  (intracellular)
   Genes: Spica_0875 or Spica_0876 or MetaCyc_GHIK_904_MONOMER

66. carbamoyl-phosphate:L-aspartate carbamoyltransferase, EC 2.1.3.2
   H(+) + N-carbamoyl-L-aspartate(2-) + phosphate <=> carbamoyl phosphate(2-) + L-aspartate(1-)  (intracellular)
   Genes: Spica_2549 or Spica_2550 or MetaCyc_GHIK_2608_MONOMER or MetaCyc_GHIK_2607_MONOMER

67. UTP phosphohydrolase, EC 3.1.3.31, 3.1.3.8, 3.6.1.15, 3.6.1.28, 3.6.1.3, 3.6.1.39, 3.6.1.5, 3.6.1.6, 3.6.1.9, 3.6.3.44, 3.6.4.1, 3.6.4.12, 3.6.4.13, 3.6.4.2, 3.6.4.8, 3.6.4.9
   H(+) + H(+) + UDP + phosphate <=> UTP (3-) + H2O  (intracellular)
   Genes: MetaCyc_GHIK_1294_MONOMER

68. UDP phosphohydrolase, EC 3.1.3.31, 3.6.1.15, 3.6.1.22, 3.6.1.42, 3.6.1.5, 3.6.1.6, 3.6.1.9, 3.6.4.9
   UDP + H2O <=> H(+) + UMP(2-) + phosphate  (intracellular)

69. (S)-dihydroorotate:fumarate oxidoreductase, EC 1.3.98.1
   orotate + succinate(2-) <=> (S)-dihydroorotate + fumarate(2-)  (intracellular)
   Genes: Spica_1957 or Spica_2554 or MetaCyc_GHIK_2612_MONOMER

70. (S)-dihydroorotate amidohydrolase, EC 3.5.2.3
   H2O + (S)-dihydroorotate <=> H(+) + N-carbamoyl-L-aspartate(2-)  (intracellular)
   Genes: Spica_2551 or MetaCyc_GHIK_2609_MONOMER

71. (S)-dihydroorotate:quinone oxidoreductase, EC 1.3.5.2
   orotate + a quinol <=> a quinone + (S)-dihydroorotate  (intracellular)
   Genes: Spica_1957 or Spica_2554

72. (S)-dihydroorotate:NAD+ oxidoreductase, EC 1.3.1.14, 1.3.3.2, 1.3.99.11
   H(+) + NADH(2-) + orotate <=> (S)-dihydroorotate + NAD(+)  (intracellular)
   Genes: Spica_1957 or Spica_2554 or MetaCyc_GHIK_2611_MONOMER

73. 2',3'-Cyclic UMP 3'-nucleotidohydrolase, EC 3.1.4.16
   H2O + 2',3'-cyclic UMP <=> H(+) + 3'-UMP  (intracellular)
   Genes: Spica_1845

74. 2',3'-Cyclic CMP 3'-nucleotidohydrolase, EC 3.1.4.16
   H2O + 2',3'-cyclic CMP <=> H(+) + 3'-CMP  (intracellular)
   Genes: Spica_1845

75. ATP:pseudouridine 5'-phosphotransferase, EC 2.7.1.83
   H(+) + pseudouridine 5'-phosphate(2-) + ADP <=> ATP + pseudouridine  (intracellular)
   Genes: MetaCyc_GHIK_1587_MONOMER

76. ATP:CDP phosphotransferase, EC 2.7.4.3, 2.7.4.6
   H(+) + CDP + ATP <=> CTP(3-) + ADP  (intracellular)
   Genes: Spica_0493 or MetaCyc_GHIK_861_MONOMER or MetaCyc_GHIK_513_MONOMER

77. CTP phosphohydrolase, EC 3.1.3.2, 3.1.3.8, 3.1.4.16, 3.1.4.37, 3.6.1.15, 3.6.1.28, 3.6.1.3, 3.6.1.5, 3.6.1.6, 3.6.1.9, 3.6.3.44, 3.6.4.1, 3.6.4.12, 3.6.4.13, 3.6.4.2, 3.6.4.8, 3.6.4.9
   H2O + CTP(3-) <=> H(+) + CDP + phosphate  (intracellular)
   Genes: MetaCyc_GHIK_1294_MONOMER

78. ATP:CMP phosphotransferase, EC 2.7.4.14, 2.7.4.25, 2.7.4.3
   CDP + ADP <=> ATP + CMP  (intracellular)
   Genes: Spica_1378 or Spica_1577 or MetaCyc_GHIK_1418_MONOMER or MetaCyc_GHIK_1623_MONOMER or MetaCyc_GHIK_2839_MONOMER

79. CDP phosphohydrolase, EC 3.1.3.2, 3.1.3.31, 3.1.4.16, 3.1.4.37, 3.6.1.15, 3.6.1.5, 3.6.1.6, 3.6.1.9, 3.6.4.9
   H2O + CDP <=> H(+) + CMP + phosphate  (intracellular)

Genes: Spica_1974, Spica_0663, Spica_1378, Spica_1577, MetaCyc_GHIK_683_MONOMER, MetaCyc_GHIK_1418_MONOMER, MetaCyc_GHIK_1623_MONOMER, MetaCyc_GHIK_2839_MONOMER, Spica_0046, MetaCyc_GHIK_47_MONOMER, Spica_0875, Spica_0876, MetaCyc_GHIK_904_MONOMER, Spica_2549, Spica_2550, MetaCyc_GHIK_2608_MONOMER, MetaCyc_GHIK_2607_MONOMER, Spica_2551, MetaCyc_GHIK_2609_MONOMER, Spica_1957, Spica_2554, MetaCyc_GHIK_2612_MONOMER, Spica_2555, MetaCyc_GHIK_2613_MONOMER, Spica_1358, Spica_0379, Spica_0380, Spica_0410, Spica_1197, Spica_0493, MetaCyc_GHIK_861_MONOMER, Spica_2763, MetaCyc_GHIK_2822_MONOMER, Spica_1495, Spica_1665, Spica_2737, MetaCyc_GHIK_2796_MONOMER, Spica_0137, Spica_2180, MetaCyc_GHIK_513_MONOMER, Spica_1044, MetaCyc_GHIK_1073_MONOMER, Spica_1971, Spica_0845, Spica_0972, MetaCyc_GHIK_872_MONOMER, MetaCyc_GHIK_1001_MONOMER, Spica_1106, MetaCyc_GHIK_2027_MONOMER, Spica_0002, Spica_0203, Spica_0450, Spica_1028, Spica_1412, Spica_1511, Spica_1964, Spica_2582, Spica_1020, Spica_1345, Spica_1046, MetaCyc_GHIK_1075_MONOMER, Spica_0370, Spica_0760, MetaCyc_GHIK_2024_MONOMER, MetaCyc_GHIK_1385_MONOMER, Spica_2552, MetaCyc_GHIK_2610_MONOMER, Spica_1845, Spica_1254, Spica_1542, MetaCyc_GHIK_1587_MONOMER, MetaCyc_GHIK_2611_MONOMER, MetaCyc_GHIK_1294_MONOMER